Cardiolipin Biosynthesis CL(i-13:0/i-13:0/a-15:0/a-21:0)[rac] (SMP0382650)

Organism: Homo sapiens
Category: Metabolite Pathway / Metabolic

Description
Cardiolipin (CL) is an important component of the inner mitochondrial membrane where it constitutes about 20% of the total lipid composition. It is essential for the optimal function of numerous enzymes that are involved in mitochondrial energy metabolism (Wikipedia). Cardiolipin biosynthesis occurs mainly in the mitochondria, but there also exists an alternative synthesis route for CDP-diacylglycerol that takes place in the endoplasmic reticulum. This second route may supplement this pathway. All membrane-localized enzymes are coloured dark green in the image. First, dihydroxyacetone phosphate (or glycerone phosphate) from glycolysis is used by the cytosolic enzyme glycerol-3-phosphate dehydrogenase [NAD(+)] to synthesize sn-glycerol 3-phosphate. Second, the mitochondrial outer membrane enzyme glycerol-3-phosphate acyltransferase esterifies an acyl-group to the sn-1 position of sn-glycerol 3-phosphate to form 1-acyl-sn-glycerol 3-phosphate (lysophosphatidic acid or LPA). Third, the enzyme 1-acyl-sn-glycerol-3-phosphate acyltransferase converts LPA into phosphatidic acid (PA or 1,2-diacyl-sn-glycerol 3-phosphate) by esterifying an acyl-group to the sn-2 position of the glycerol backbone. PA is then transferred to the inner mitochondrial membrane to continue cardiolipin synthesis. Fourth, magnesium-dependent phosphatidate cytidylyltransferase catalyzes the conversion of PA into CDP-diacylglycerol. Fifth, CDP-diacylglycerol--glycerol-3-phosphate 3-phosphatidyltransferase synthesizes phosphatidylglycerophosphate (PGP). Sixth, phosphatidylglycerophosphatase and protein-tyrosine phosphatase dephosphorylates PGP to form phosphatidylglycerol (PG). Last, cardiolipin synthase catalyzes the synthesis of cardiolipin by transferring a phosphatidyl group from a second CDP-diacylglycerol to PG. It requires a divalent metal cation cofactor.

Proteins
Glycerol-3-phosphate dehydrogenase [NAD(+)], cytoplasmic (GPD1, P21695); 1-Acyl-sn-glycerol-3-phosphate acyltransferase epsilon (AGPAT5, Q9NUQ2); Phosphatidate cytidylyltransferase 2 (CDS2, O95674); CDP-diacylglycerol--glycerol-3-phosphate 3-phosphatidyltransferase, mitochondrial (PGS1, Q32NB8); Phosphatidylglycerophosphatase and protein-tyrosine phosphatase 1 (PTPMT1, Q8WUK0); Cardiolipin synthase (CRLS1, Q9UJA2); Glycerol-3-phosphate acyltransferase

Genes in the diagram
GPAM

Metabolites
CDP-DG(a-15:0/a-21:0); CDP-DG(i-13:0/i-13:0); Coenzyme A; Cytidine monophosphate; Cytidine triphosphate; Dihydroxyacetone phosphate; Glycerol 3-phosphate; Hydrogen Ion; Isotridecanoyl-CoA; LysoPA(i-13:0/0:0); NAD; NADH; PA(i-13:0/i-13:0); PG(16:0/16:0); PGP(i-13:0/i-13:0); Phosphate; Pyrophosphate; Water

Reactions among these elements
1. Dihydroxyacetone phosphate + NADH => Glycerol 3-phosphate + NAD; catalyst: Glycerol-3-phosphate dehydrogenase [NAD(+)], cytoplasmic (GPD1)
2. Isotridecanoyl-CoA + Glycerol 3-phosphate => Coenzyme A + LysoPA(i-13:0/0:0); catalyst: Glycerol-3-phosphate acyltransferase (GPAM)
3. LysoPA(i-13:0/0:0) + Isotridecanoyl-CoA => PA(i-13:0/i-13:0) + Coenzyme A; catalyst: 1-Acyl-sn-glycerol-3-phosphate acyltransferase epsilon (AGPAT5)
4. Cytidine triphosphate + PA(i-13:0/i-13:0) => Pyrophosphate + CDP-DG(i-13:0/i-13:0); catalyst: Phosphatidate cytidylyltransferase 2 (CDS2)
5. CDP-DG(i-13:0/i-13:0) + Glycerol 3-phosphate => PGP(i-13:0/i-13:0) + Cytidine monophosphate; catalyst: CDP-diacylglycerol--glycerol-3-phosphate 3-phosphatidyltransferase, mitochondrial (PGS1)

References
PMID 16678169, PMID 21173190, PMID 22409430, PMID 16460752, PMID 24549054, PMID 7772607, PMID 14702039, PMID 17974005